pinoresinol degradation in an organism or community that the file does not name
Subsystem of Onthocola_B_stercoravium_corn_gapFilled_adapted (ParkinsonLab/Chicken_microbiome), a genome-scale metabolic model of an organism or community that the file does not name. It holds 5 reactions and 1 gene.

reaction | equation | compartment | EC | gene rule | PMID
rxn02141_c0: 3-oxoadipate:NAD+ oxidoreductase | H+ + NADH + Maleylacetate => NAD + 3-Oxoadipate | cytosol | 1.3.1.32 | k141_208_279_1709 | -
rxn02142_c0: 3-oxoadipate:NADP+ oxidoreductase | H+ + NADPH + Maleylacetate => NADP + 3-Oxoadipate | cytosol | 1.3.1.32 | k141_208_279_1709 | -
rxn03969_c0: vanillin:NAD oxidoreductase | H2O + NAD + Vanillin => 2 H+ + NADH + Vanillate | cytosol | 1.2.1.67 | k141_208_279_1709 | -
rxn12681_c0: Vanillin: NAD oxidoreductase (34dhbald) | H2O + NAD + Protocatechualdehyde <=> H+ + NADH + Protocatechuate | cytosol | 1.2.1.67 | k141_208_279_1709 | -
rxn16086_c0: maleylacetate reductase | H+ + NADH + 5-Methylmaleylacetate => NAD + 2-Methyl-3-oxoadipate | cytosol | 1.3.1.32 | k141_208_279_1709 | -